Cardiolipin Biosynthesis CL(14:0/14:0/i-20:0/25:0) (SMP0273710)

Organism: Mus musculus
Category: Metabolite Pathway / Metabolic

Description:
Cardiolipin (CL) is an important component of the inner mitochondrial membrane where it constitutes about 20% of the total lipid composition. It is essential for the optimal function of numerous enzymes that are involved in mitochondrial energy metabolism (Wikipedia). Cardiolipin biosynthesis occurs mainly in the mitochondria, but there also exists an alternative synthesis route for CDP-diacylglycerol that takes place in the endoplasmic reticulum. This second route may supplement this pathway. All membrane-localized enzymes are coloured dark green in the image. First, dihydroxyacetone phosphate (or glycerone phosphate) from glycolysis is used by the cytosolic enzyme glycerol-3-phosphate dehydrogenase [NAD(+)] to synthesize sn-glycerol 3-phosphate. Second, the mitochondrial outer membrane enzyme glycerol-3-phosphate acyltransferase esterifies an acyl-group to the sn-1 position of sn-glycerol 3-phosphate to form 1-acyl-sn-glycerol 3-phosphate (lysophosphatidic acid or LPA). Third, the enzyme 1-acyl-sn-glycerol-3-phosphate acyltransferase converts LPA into phosphatidic acid (PA or 1,2-diacyl-sn-glycerol 3-phosphate) by esterifying an acyl-group to the sn-2 position of the glycerol backbone. PA is then transferred to the inner mitochondrial membrane to continue cardiolipin synthesis. Fourth, magnesium-dependent phosphatidate cytidylyltransferase catalyzes the conversion of PA into CDP-diacylglycerol. Fifth, CDP-diacylglycerol--glycerol-3-phosphate 3-phosphatidyltransferase synthesizes phosphatidylglycerophosphate (PGP). Sixth, phosphatidylglycerophosphatase and protein-tyrosine phosphatase dephosphorylates PGP to form phosphatidylglycerol (PG). Last, cardiolipin synthase catalyzes the synthesis of cardiolipin by transferring a phosphatidyl group from a second CDP-diacylglycerol to PG. It requires a divalent metal cation cofactor.

References:
PMID 3027100, PMID 3755721, PMID 3015943, PMID 1721057, PMID 16682971, PMID 16141072